Organism: Bacteroides intestinalis
Category: Metabolite Pathway / Metabolic
Propagated by homology from SMP0000938

Description
The pathways of the metabolism of phenylalaline begins with the conversion of chorismate to prephenate through a P-protein (chorismate mutase:pheA). Prephenate then interacts with a hydrogen ion through the same previous enzyme resulting in a release of carbon dioxide, water and a phenolpyruvic acid. Three enzymes those enconde by tyrB, aspC and ilvE are involved in catalyzing the third step of these pathways, all three can contribute to the synthesis of phenylalanine: only tyrB and aspC contribute to biosynthesis of tyrosine. Phenolpyruvic acid can also be obtained from a reversivle reaction with ammonia, a reduced acceptor and a D-amino acid dehydrogenase, resulting in a water, an acceptor and a D-phenylalanine, which can be then transported into the periplasmic space by aromatic amino acid exporter. L-phenylalanine also interacts in two reversible reactions, one involved with oxygen through a catalase peroxidase resulting in a carbon dioxide and 2-phenylacetamide. The other reaction involved an interaction with oxygen through a phenylalanine aminotransferase resulting in a oxoglutaric acid and phenylpyruvic acid. L-phenylalanine can be imported into the cytoplasm through an aromatic amino acid:H+ symporter AroP. The compound can also be imported into the periplasmic space through a transporter: L-amino acid efflux transporter.

Pathway: Phenylalanine Metabolism (SMP0420015)